One subsystem of The Consensus Genome-Scale Metabolic Model of Yeast (hongzhonglu/digital_cell_course), a genome-scale metabolic model of Saccharomyces cerevisiae S288C: 96 reactions and 15 genes.

1. glycerol-3-phosphate dehydrogenase (NAD), EC 1.1.1.8
   dihydroxyacetone phosphate + H+ + NADH -> glycerol 3-phosphate + NAD  (mitochondrion)
   Genes: GPD2 [YOL059W]

2. phosphoethanolamine cytidyltransferase, EC 2.7.7.14
   CTP + H+ + O-phosphoethanolamine -> CDP-ethanolamine + diphosphate  (cytoplasm)
   Genes: ECT1 [YGR007W]

3. CDP-diacylglycerol synthase (1-16:0, 2-16:1), ER membrane, EC 2.7.7.41
   H+ + phosphatidate (1-16:0, 2-16:1) + CTP <-> diphosphate + CDP-diacylglycerol (1-16:0, 2-16:1)  (endoplasmic reticulum membrane)
   Genes: CDS1 [YBR029C]
   Evidence: PMID 22345606

4. PS synthase (1-16:0, 2-16:1), ER membrane, EC 2.7.8.8
   CDP-diacylglycerol (1-16:0, 2-16:1) + L-serine -> 2 H+ + CMP + phosphatidyl-L-serine (1-16:0, 2-16:1)  (endoplasmic reticulum membrane)
   Genes: CHO1 [YER026C]
   Evidence: PMID 22345606
   Note: model.S(1281,1138) curated (PR #222)

5. CDP-diacylglycerol synthase (1-16:1, 2-16:1), ER membrane, EC 2.7.7.41
   H+ + phosphatidate (1-16:1, 2-16:1) + CTP <-> diphosphate + CDP-diacylglycerol (1-16:1, 2-16:1)  (endoplasmic reticulum membrane)
   Genes: CDS1 [YBR029C]
   Evidence: PMID 22345606

6. PS synthase (1-16:1, 2-16:1), ER membrane, EC 2.7.8.8
   CDP-diacylglycerol (1-16:1, 2-16:1) + L-serine -> 2 H+ + CMP + phosphatidyl-L-serine (1-16:1, 2-16:1)  (endoplasmic reticulum membrane)
   Genes: CHO1 [YER026C]
   Evidence: PMID 22345606
   Note: model.S(1281,1139) curated (PR #222)

7. CDP-diacylglycerol synthase (1-18:0, 2-16:1), ER membrane, EC 2.7.7.41
   H+ + phosphatidate (1-18:0, 2-16:1) + CTP <-> diphosphate + CDP-diacylglycerol (1-18:0, 2-16:1)  (endoplasmic reticulum membrane)
   Genes: CDS1 [YBR029C]
   Evidence: PMID 22345606

8. PS synthase (1-18:0, 2-16:1), ER membrane, EC 2.7.8.8
   CDP-diacylglycerol (1-18:0, 2-16:1) + L-serine -> 2 H+ + CMP + phosphatidyl-L-serine (1-18:0, 2-16:1)  (endoplasmic reticulum membrane)
   Genes: CHO1 [YER026C]
   Evidence: PMID 22345606
   Note: model.S(1281,1140) curated (PR #222)

9. CDP-diacylglycerol synthase (1-18:1, 2-16:1), ER membrane, EC 2.7.7.41
   H+ + phosphatidate (1-18:1, 2-16:1) + CTP <-> diphosphate + CDP-diacylglycerol (1-18:1, 2-16:1)  (endoplasmic reticulum membrane)
   Genes: CDS1 [YBR029C]
   Evidence: PMID 22345606

10. PS synthase (1-18:1, 2-16:1), ER membrane, EC 2.7.8.8
   CDP-diacylglycerol (1-18:1, 2-16:1) + L-serine -> 2 H+ + CMP + phosphatidyl-L-serine (1-18:1, 2-16:1)  (endoplasmic reticulum membrane)
   Genes: CHO1 [YER026C]
   Evidence: PMID 22345606
   Note: model.S(1281,1141) curated (PR #222)

11. CDP-diacylglycerol synthase (1-16:0, 2-18:1), ER membrane, EC 2.7.7.41
   H+ + phosphatidate (1-16:0, 2-18:1) + CTP <-> diphosphate + CDP-diacylglycerol (1-16:0, 2-18:1)  (endoplasmic reticulum membrane)
   Genes: CDS1 [YBR029C]
   Evidence: PMID 22345606

12. PS synthase (1-16:0, 2-18:1), ER membrane, EC 2.7.8.8
   CDP-diacylglycerol (1-16:0, 2-18:1) + L-serine -> 2 H+ + CMP + phosphatidyl-L-serine (1-16:0, 2-18:1)  (endoplasmic reticulum membrane)
   Genes: CHO1 [YER026C]
   Evidence: PMID 22345606
   Note: model.S(1281,1142) curated (PR #222)

13. CDP-diacylglycerol synthase (1-16:1, 2-18:1), ER membrane, EC 2.7.7.41
   H+ + phosphatidate (1-16:1, 2-18:1) + CTP <-> diphosphate + CDP-diacylglycerol (1-16:1, 2-18:1)  (endoplasmic reticulum membrane)
   Genes: CDS1 [YBR029C]
   Evidence: PMID 22345606

14. PS synthase (1-16:1, 2-18:1), ER membrane, EC 2.7.8.8
   CDP-diacylglycerol (1-16:1, 2-18:1) + L-serine -> 2 H+ + CMP + phosphatidyl-L-serine (1-16:1, 2-18:1)  (endoplasmic reticulum membrane)
   Genes: CHO1 [YER026C]
   Evidence: PMID 22345606
   Note: model.S(1281,1143) curated (PR #222)

15. CDP-diacylglycerol synthase (1-18:0, 2-18:1), ER membrane, EC 2.7.7.41
   H+ + phosphatidate (1-18:0, 2-18:1) + CTP <-> diphosphate + CDP-diacylglycerol (1-18:0, 2-18:1)  (endoplasmic reticulum membrane)
   Genes: CDS1 [YBR029C]
   Evidence: PMID 22345606

16. PS synthase (1-18:0, 2-18:1), ER membrane, EC 2.7.8.8
   CDP-diacylglycerol (1-18:0, 2-18:1) + L-serine -> 2 H+ + CMP + phosphatidyl-L-serine (1-18:0, 2-18:1)  (endoplasmic reticulum membrane)
   Genes: CHO1 [YER026C]
   Evidence: PMID 22345606
   Note: model.S(1281,1144) curated (PR #222)

17. CDP-diacylglycerol synthase (1-18:1, 2-18:1), ER membrane, EC 2.7.7.41
   H+ + phosphatidate (1-18:1, 2-18:1) + CTP <-> diphosphate + CDP-diacylglycerol (1-18:1, 2-18:1)  (endoplasmic reticulum membrane)
   Genes: CDS1 [YBR029C]
   Evidence: PMID 22345606

18. PS synthase (1-18:1, 2-18:1), ER membrane, EC 2.7.8.8
   CDP-diacylglycerol (1-18:1, 2-18:1) + L-serine -> 2 H+ + CMP + phosphatidyl-L-serine (1-18:1, 2-18:1)  (endoplasmic reticulum membrane)
   Genes: CHO1 [YER026C]
   Evidence: PMID 22345606
   Note: model.S(1281,1145) curated (PR #222)

19. CDP-diacylglycerol synthase (1-16:0, 2-16:1), mitochondrial membrane, EC 2.7.7.41
   phosphatidate (1-16:0, 2-16:1) + CTP + H+ <-> diphosphate + CDP-diacylglycerol (1-16:0, 2-16:1)  (mitochondrial membrane)
   Genes: CDS1 [YBR029C]
   Evidence: PMID 22345606

20. CDP-diacylglycerol synthase (1-16:1, 2-16:1), mitochondrial membrane, EC 2.7.7.41
   CTP + H+ + phosphatidate (1-16:1, 2-16:1) <-> diphosphate + CDP-diacylglycerol (1-16:1, 2-16:1)  (mitochondrial membrane)
   Genes: CDS1 [YBR029C]
   Evidence: PMID 22345606

21. CDP-diacylglycerol synthase (1-18:0, 2-16:1), mitochondrial membrane, EC 2.7.7.41
   CTP + H+ + phosphatidate (1-18:0, 2-16:1) <-> diphosphate + CDP-diacylglycerol (1-18:0, 2-16:1)  (mitochondrial membrane)
   Genes: CDS1 [YBR029C]
   Evidence: PMID 22345606

22. CDP-diacylglycerol synthase (1-18:1, 2-16:1), mitochondrial membrane, EC 2.7.7.41
   CTP + H+ + phosphatidate (1-18:1, 2-16:1) <-> diphosphate + CDP-diacylglycerol (1-18:1, 2-16:1)  (mitochondrial membrane)
   Genes: CDS1 [YBR029C]
   Evidence: PMID 22345606

23. CDP-diacylglycerol synthase (1-16:0, 2-18:1), mitochondrial membrane, EC 2.7.7.41
   CTP + H+ + phosphatidate (1-16:0, 2-18:1) <-> diphosphate + CDP-diacylglycerol (1-16:0, 2-18:1)  (mitochondrial membrane)
   Genes: CDS1 [YBR029C]
   Evidence: PMID 22345606

24. CDP-diacylglycerol synthase (1-16:1, 2-18:1), mitochondrial membrane, EC 2.7.7.41
   CTP + H+ + phosphatidate (1-16:1, 2-18:1) <-> diphosphate + CDP-diacylglycerol (1-16:1, 2-18:1)  (mitochondrial membrane)
   Genes: CDS1 [YBR029C]
   Evidence: PMID 22345606

25. PS decarboxylase (1-16:0, 2-16:1), mitochondrial membrane, EC 4.1.1.65
   phosphatidyl-L-serine (1-16:0, 2-16:1) -> CO2 + phosphatidylethanolamine (1-16:0, 2-16:1)  (mitochondrial membrane)
   Genes: PSD1 [YNL169C]
   Evidence: PMID 22345606
   Note: model.S(1588,1156) curated (PR #222)

26. PS decarboxylase (1-16:1, 2-16:1), mitochondrial membrane, EC 4.1.1.65
   phosphatidyl-L-serine (1-16:1, 2-16:1) -> CO2 + phosphatidylethanolamine (1-16:1, 2-16:1)  (mitochondrial membrane)
   Genes: PSD1 [YNL169C]
   Evidence: PMID 22345606
   Note: model.S(1588,1157) curated (PR #222)

27. PS decarboxylase (1-18:0, 2-16:1), mitochondrial membrane, EC 4.1.1.65
   phosphatidyl-L-serine (1-18:0, 2-16:1) -> CO2 + phosphatidylethanolamine (1-18:0, 2-16:1)  (mitochondrial membrane)
   Genes: PSD1 [YNL169C]
   Evidence: PMID 22345606
   Note: model.S(1588,1158) curated (PR #222)

28. PS decarboxylase (1-16:0, 2-18:1), mitochondrial membrane, EC 4.1.1.65
   phosphatidyl-L-serine (1-16:0, 2-18:1) -> CO2 + phosphatidylethanolamine (1-16:0, 2-18:1)  (mitochondrial membrane)
   Genes: PSD1 [YNL169C]
   Evidence: PMID 22345606
   Note: model.S(1588,1160) curated (PR #222)

29. PS decarboxylase (1-16:1, 2-18:1), mitochondrial membrane, EC 4.1.1.65
   phosphatidyl-L-serine (1-16:1, 2-18:1) -> CO2 + phosphatidylethanolamine (1-16:1, 2-18:1)  (mitochondrial membrane)
   Genes: PSD1 [YNL169C]
   Evidence: PMID 22345606
   Note: model.S(1588,1161) curated (PR #222)

30. PS decarboxylase (1-18:0, 2-18:1), mitochondrial membrane, EC 4.1.1.65
   phosphatidyl-L-serine (1-18:0, 2-18:1) -> CO2 + phosphatidylethanolamine (1-18:0, 2-18:1)  (mitochondrial membrane)
   Genes: PSD1 [YNL169C]
   Evidence: PMID 22345606
   Note: model.S(1588,1162) curated (PR #222)

31. PE methyltransferase (1-16:0, 2-16:1), ER membrane, EC 2.1.1.17, 2.1.1.71
   phosphatidylethanolamine (1-16:0, 2-16:1) + S-adenosyl-L-methionine -> H+ + S-adenosyl-L-homocysteine + phosphatidyl-N-methylethanolamine (1-16:0, 2-16:1)  (endoplasmic reticulum membrane)
   Genes: CHO2 [YGR157W] or OPI3 [YJR073C]
   Evidence: PMID 22345606

32. phosphatidyl-N-methylethanolamine methyltransferase (1-16:0, 2-16:1), ER membrane, EC 2.1.1.17, 2.1.1.71
   S-adenosyl-L-methionine + phosphatidyl-N-methylethanolamine (1-16:0, 2-16:1) -> H+ + S-adenosyl-L-homocysteine + phosphatidyl-N,N-dimethylethanolamine (1-16:0, 2-16:1)  (endoplasmic reticulum membrane)
   Genes: OPI3 [YJR073C]
   Evidence: PMID 22345606

33. phosphatidyl-N,N-dimethylethanolamine methyltransferase (1-16:0, 2-16:1), ER membrane, EC 2.1.1.17, 2.1.1.71
   S-adenosyl-L-methionine + phosphatidyl-N,N-dimethylethanolamine (1-16:0, 2-16:1) -> H+ + S-adenosyl-L-homocysteine + phosphatidylcholine (1-16:0, 2-16:1)  (endoplasmic reticulum membrane)
   Genes: OPI3 [YJR073C]
   Evidence: PMID 22345606

34. PE methyltransferase (1-16:1, 2-16:1), ER membrane, EC 2.1.1.17, 2.1.1.71
   S-adenosyl-L-methionine + phosphatidylethanolamine (1-16:1, 2-16:1) -> H+ + S-adenosyl-L-homocysteine + phosphatidyl-N-methylethanolamine (1-16:1, 2-16:1)  (endoplasmic reticulum membrane)
   Genes: CHO2 [YGR157W] or OPI3 [YJR073C]
   Evidence: PMID 22345606

35. phosphatidyl-N-methylethanolamine methyltransferase (1-16:1, 2-16:1), ER membrane, EC 2.1.1.17, 2.1.1.71
   S-adenosyl-L-methionine + phosphatidyl-N-methylethanolamine (1-16:1, 2-16:1) -> H+ + S-adenosyl-L-homocysteine + phosphatidyl-N,N-dimethylethanolamine (1-16:1, 2-16:1)  (endoplasmic reticulum membrane)
   Genes: OPI3 [YJR073C]
   Evidence: PMID 22345606

36. phosphatidyl-N,N-dimethylethanolamine methyltransferase (1-16:1, 2-16:1), ER membrane, EC 2.1.1.17, 2.1.1.71
   S-adenosyl-L-methionine + phosphatidyl-N,N-dimethylethanolamine (1-16:1, 2-16:1) -> H+ + S-adenosyl-L-homocysteine + phosphatidylcholine (1-16:1, 2-16:1)  (endoplasmic reticulum membrane)
   Genes: OPI3 [YJR073C]
   Evidence: PMID 22345606

37. PE methyltransferase (1-18:0, 2-16:1), ER membrane, EC 2.1.1.17, 2.1.1.71
   S-adenosyl-L-methionine + phosphatidylethanolamine (1-18:0, 2-16:1) -> H+ + S-adenosyl-L-homocysteine + phosphatidyl-N-methylethanolamine (1-18:0, 2-16:1)  (endoplasmic reticulum membrane)
   Genes: CHO2 [YGR157W] or OPI3 [YJR073C]
   Evidence: PMID 22345606

38. PE methyltransferase (1-18:1, 2-16:1), ER membrane, EC 2.1.1.17, 2.1.1.71
   S-adenosyl-L-methionine + phosphatidylethanolamine (1-18:1, 2-16:1) -> H+ + S-adenosyl-L-homocysteine + phosphatidyl-N-methylethanolamine (1-18:1, 2-16:1)  (endoplasmic reticulum membrane)
   Genes: CHO2 [YGR157W] or OPI3 [YJR073C]
   Evidence: PMID 22345606

39. PE methyltransferase (1-16:1, 2-18:1), ER membrane, EC 2.1.1.17, 2.1.1.71
   S-adenosyl-L-methionine + phosphatidylethanolamine (1-16:1, 2-18:1) -> H+ + S-adenosyl-L-homocysteine + phosphatidyl-N-methylethanolamine (1-16:1, 2-18:1)  (endoplasmic reticulum membrane)
   Genes: CHO2 [YGR157W] or OPI3 [YJR073C]
   Evidence: PMID 22345606

40. phosphatidyl-N-methylethanolamine methyltransferase (1-16:1, 2-18:1), ER membrane, EC 2.1.1.17, 2.1.1.71
   S-adenosyl-L-methionine + phosphatidyl-N-methylethanolamine (1-16:1, 2-18:1) -> H+ + S-adenosyl-L-homocysteine + phosphatidyl-N,N-dimethylethanolamine (1-16:1, 2-18:1)  (endoplasmic reticulum membrane)
   Genes: OPI3 [YJR073C]
   Evidence: PMID 22345606

41. phosphatidyl-N,N-dimethylethanolamine methyltransferase (1-16:1, 2-18:1), ER membrane, EC 2.1.1.17, 2.1.1.71
   S-adenosyl-L-methionine + phosphatidyl-N,N-dimethylethanolamine (1-16:1, 2-18:1) -> H+ + S-adenosyl-L-homocysteine + phosphatidylcholine (1-16:1, 2-18:1)  (endoplasmic reticulum membrane)
   Genes: OPI3 [YJR073C]
   Evidence: PMID 22345606

42. PE methyltransferase (1-18:0, 2-18:1), ER membrane, EC 2.1.1.17, 2.1.1.71
   S-adenosyl-L-methionine + phosphatidylethanolamine (1-18:0, 2-18:1) -> H+ + S-adenosyl-L-homocysteine + phosphatidyl-N-methylethanolamine (1-18:0, 2-18:1)  (endoplasmic reticulum membrane)
   Genes: CHO2 [YGR157W] or OPI3 [YJR073C]
   Evidence: PMID 22345606

43. phosphatidyl-N-methylethanolamine methyltransferase (1-18:0, 2-18:1), ER membrane, EC 2.1.1.17, 2.1.1.71
   S-adenosyl-L-methionine + phosphatidyl-N-methylethanolamine (1-18:0, 2-18:1) -> H+ + S-adenosyl-L-homocysteine + phosphatidyl-N,N-dimethylethanolamine (1-18:0, 2-18:1)  (endoplasmic reticulum membrane)
   Genes: OPI3 [YJR073C]
   Evidence: PMID 22345606

44. phosphatidyl-N,N-dimethylethanolamine methyltransferase (1-18:0, 2-18:1), ER membrane, EC 2.1.1.17, 2.1.1.71
   S-adenosyl-L-methionine + phosphatidyl-N,N-dimethylethanolamine (1-18:0, 2-18:1) -> H+ + S-adenosyl-L-homocysteine + phosphatidylcholine (1-18:0, 2-18:1)  (endoplasmic reticulum membrane)
   Genes: OPI3 [YJR073C]
   Evidence: PMID 22345606

45. PE methyltransferase (1-18:1, 2-18:1), ER membrane, EC 2.1.1.17, 2.1.1.71
   S-adenosyl-L-methionine + phosphatidylethanolamine (1-18:1, 2-18:1) -> H+ + S-adenosyl-L-homocysteine + phosphatidyl-N-methylethanolamine (1-18:1, 2-18:1)  (endoplasmic reticulum membrane)
   Genes: CHO2 [YGR157W] or OPI3 [YJR073C]
   Evidence: PMID 22345606

46. ethanolaminephosphotransferase (1-16:0, 2-18:1), ER membrane, EC 2.7.8.1, 2.7.8.2
   diglyceride (1-16:0, 2-18:1) + CDP-ethanolamine -> H+ + CMP + phosphatidylethanolamine (1-16:0, 2-18:1)  (endoplasmic reticulum membrane)
   Genes: EPT1 [YHR123W]
   Evidence: PMID 22345606

47. PE methyltransferase (1-16:0, 2-18:1), ER membrane, EC 2.1.1.17, 2.1.1.71
   S-adenosyl-L-methionine + phosphatidylethanolamine (1-16:0, 2-18:1) -> H+ + S-adenosyl-L-homocysteine + phosphatidyl-N-methylethanolamine (1-16:0, 2-18:1)  (endoplasmic reticulum membrane)
   Genes: CHO2 [YGR157W] or OPI3 [YJR073C]
   Evidence: PMID 22345606

48. phosphatidyl-N-methylethanolamine methyltransferase (1-16:0, 2-18:1), ER membrane, EC 2.1.1.17, 2.1.1.71
   S-adenosyl-L-methionine + phosphatidyl-N-methylethanolamine (1-16:0, 2-18:1) -> H+ + S-adenosyl-L-homocysteine + phosphatidyl-N,N-dimethylethanolamine (1-16:0, 2-18:1)  (endoplasmic reticulum membrane)
   Genes: OPI3 [YJR073C]
   Evidence: PMID 22345606

49. phosphatidyl-N,N-dimethylethanolamine methyltransferase (1-16:0, 2-18:1), ER membrane, EC 2.1.1.17, 2.1.1.71
   S-adenosyl-L-methionine + phosphatidyl-N,N-dimethylethanolamine (1-16:0, 2-18:1) -> H+ + S-adenosyl-L-homocysteine + phosphatidylcholine (1-16:0, 2-18:1)  (endoplasmic reticulum membrane)
   Genes: OPI3 [YJR073C]
   Evidence: PMID 22345606

50. cholinephosphotransferase (1-16:1, 2-16:1), ER membrane, EC 2.7.8.1, 2.7.8.2
   diglyceride (1-16:1, 2-16:1) + CDP-choline -> H+ + CMP + phosphatidylcholine (1-16:1, 2-16:1)  (endoplasmic reticulum membrane)
   Genes: EPT1 [YHR123W] or CPT1 [YNL130C]
   Evidence: PMID 22345606

51. PGP phosphatase (1-16:0, 2-16:1), mitochondrial membrane, EC 3.1.3.27
   3-(3-sn-phosphatidyl)-sn-glycerol 1-phosphate (1-16:0, 2-16:1) + H2O -> 2 H+ + phosphatidylglycerol (1-16:0, 2-16:1) + phosphate  (mitochondrial membrane)
   Genes: GEP4 [YHR100C]
   Evidence: PMID 22345606
   Note: model.S(1588,1234) curated (PR #222)

52. PGP phosphatase (1-16:1, 2-16:1), mitochondrial membrane, EC 3.1.3.27
   3-(3-sn-phosphatidyl)-sn-glycerol 1-phosphate (1-16:1, 2-16:1) + H2O -> 2 H+ + phosphate + phosphatidylglycerol (1-16:1, 2-16:1)  (mitochondrial membrane)
   Genes: GEP4 [YHR100C]
   Evidence: PMID 22345606
   Note: model.S(1588,1235) curated (PR #222)

53. PGP phosphatase (1-18:0, 2-16:1), mitochondrial membrane, EC 3.1.3.27
   3-(3-sn-phosphatidyl)-sn-glycerol 1-phosphate (1-18:0, 2-16:1) + H2O -> 2 H+ + phosphate + phosphatidylglycerol (1-18:0, 2-16:1)  (mitochondrial membrane)
   Genes: GEP4 [YHR100C]
   Evidence: PMID 22345606
   Note: model.S(1588,1236) curated (PR #222)

54. PGP phosphatase (1-18:1, 2-16:1), mitochondrial membrane, EC 3.1.3.27
   3-(3-sn-phosphatidyl)-sn-glycerol 1-phosphate (1-18:1, 2-16:1) + H2O -> 2 H+ + phosphate + phosphatidylglycerol (1-18:1, 2-16:1)  (mitochondrial membrane)
   Genes: GEP4 [YHR100C]
   Evidence: PMID 22345606
   Note: model.S(1588,1237) curated (PR #222)

55. PGP phosphatase (1-16:0, 2-18:1), mitochondrial membrane, EC 3.1.3.27
   3-(3-sn-phosphatidyl)-sn-glycerol 1-phosphate (1-16:0, 2-18:1) + H2O -> 2 H+ + phosphate + phosphatidylglycerol (1-16:0, 2-18:1)  (mitochondrial membrane)
   Genes: GEP4 [YHR100C]
   Evidence: PMID 22345606
   Note: model.S(1588,1238) curated (PR #222)

56. PGP phosphatase (1-16:1, 2-18:1), mitochondrial membrane, EC 3.1.3.27
   3-(3-sn-phosphatidyl)-sn-glycerol 1-phosphate (1-16:1, 2-18:1) + H2O -> 2 H+ + phosphate + phosphatidylglycerol (1-16:1, 2-18:1)  (mitochondrial membrane)
   Genes: GEP4 [YHR100C]
   Evidence: PMID 22345606
   Note: model.S(1588,1239) curated (PR #222)

57. lysoPC acyltransferase (1-16:1, 2-16:1), mitochondrial membrane
   1-acylglycerophosphocholine (16:1) + palmitoleoyl-CoA(4-) -> phosphatidylcholine (1-16:1, 2-16:1) + CoA  (mitochondrial membrane)

58. lysoPC acyltransferase (1-16:1, 2-18:1), mitochondrial membrane
   1-acylglycerophosphocholine (16:1) + oleoyl-CoA -> phosphatidylcholine (1-16:1, 2-18:1) + CoA  (mitochondrial membrane)

59. lysoPC acyltransferase (1-18:0, 2-16:1), mitochondrial membrane
   1-acylglycerophosphocholine (18:0) + palmitoleoyl-CoA(4-) -> phosphatidylcholine (1-18:0, 2-16:1) + CoA  (mitochondrial membrane)

60. lysoPC acyltransferase (1-18:0, 2-18:1), mitochondrial membrane
   1-acylglycerophosphocholine (18:0) + oleoyl-CoA -> phosphatidylcholine (1-18:0, 2-18:1) + CoA  (mitochondrial membrane)

61. PS phospholipase B (1-16:0, 2-16:1), cell envelope, EC 3.1.1.5
   H2O + phosphatidyl-L-serine (1-16:0, 2-16:1) -> H+ + palmitoleate + 1-acylglycerophosphoserine (16:0)  (cell envelope)
   Genes: PLB2 [YMR006C] or PLB3 [YOL011W]
   Evidence: PMID 22345606

62. LPS phospholipase B (16:0), cell envelope, EC 3.1.1.5
   H2O + 1-acylglycerophosphoserine (16:0) -> H+ + palmitate + sn-glycero-3-phosphoserine  (cell envelope)
   Genes: PLB2 [YMR006C] or PLB3 [YOL011W]
   Evidence: PMID 22345606

63. PS phospholipase B (1-16:1, 2-16:1), cell envelope, EC 3.1.1.5
   H2O + phosphatidyl-L-serine (1-16:1, 2-16:1) -> H+ + palmitoleate + 1-acylglycerophosphoserine (16:1)  (cell envelope)
   Genes: PLB2 [YMR006C] or PLB3 [YOL011W]
   Evidence: PMID 22345606

64. LPS phospholipase B (16:1), cell envelope, EC 3.1.1.5
   H2O + 1-acylglycerophosphoserine (16:1) -> H+ + palmitoleate + sn-glycero-3-phosphoserine  (cell envelope)
   Genes: PLB2 [YMR006C] or PLB3 [YOL011W]
   Evidence: PMID 22345606

65. PS phospholipase B (1-18:0, 2-16:1), cell envelope, EC 3.1.1.5
   H2O + phosphatidyl-L-serine (1-18:0, 2-16:1) -> H+ + palmitoleate + 1-acylglycerophosphoserine (18:0)  (cell envelope)
   Genes: PLB2 [YMR006C] or PLB3 [YOL011W]
   Evidence: PMID 22345606

66. LPS phospholipase B (18:0), cell envelope, EC 3.1.1.5
   H2O + 1-acylglycerophosphoserine (18:0) -> H+ + stearate + sn-glycero-3-phosphoserine  (cell envelope)
   Genes: PLB2 [YMR006C] or PLB3 [YOL011W]
   Evidence: PMID 22345606

67. PS phospholipase B (1-18:1, 2-16:1), cell envelope, EC 3.1.1.5
   H2O + phosphatidyl-L-serine (1-18:1, 2-16:1) -> H+ + palmitoleate + 1-acylglycerophosphoserine (18:1)  (cell envelope)
   Genes: PLB2 [YMR006C] or PLB3 [YOL011W]
   Evidence: PMID 22345606

68. LPS phospholipase B (18:1), cell envelope, EC 3.1.1.5
   H2O + 1-acylglycerophosphoserine (18:1) -> H+ + oleate + sn-glycero-3-phosphoserine  (cell envelope)
   Genes: PLB2 [YMR006C] or PLB3 [YOL011W]
   Evidence: PMID 22345606

69. PS phospholipase B (1-16:0, 2-18:1), cell envelope, EC 3.1.1.5
   H2O + phosphatidyl-L-serine (1-16:0, 2-18:1) -> H+ + oleate + 1-acylglycerophosphoserine (16:0)  (cell envelope)
   Genes: PLB2 [YMR006C] or PLB3 [YOL011W]
   Evidence: PMID 22345606

70. PS phospholipase B (1-16:1, 2-18:1), cell envelope, EC 3.1.1.5
   H2O + phosphatidyl-L-serine (1-16:1, 2-18:1) -> H+ + oleate + 1-acylglycerophosphoserine (16:1)  (cell envelope)
   Genes: PLB2 [YMR006C] or PLB3 [YOL011W]
   Evidence: PMID 22345606

71. PS phospholipase B (1-18:0, 2-18:1), cell envelope, EC 3.1.1.5
   H2O + phosphatidyl-L-serine (1-18:0, 2-18:1) -> H+ + oleate + 1-acylglycerophosphoserine (18:0)  (cell envelope)
   Genes: PLB2 [YMR006C] or PLB3 [YOL011W]
   Evidence: PMID 22345606

72. PS phospholipase B (1-18:1, 2-18:1), cell envelope, EC 3.1.1.5
   H2O + phosphatidyl-L-serine (1-18:1, 2-18:1) -> H+ + oleate + 1-acylglycerophosphoserine (18:1)  (cell envelope)
   Genes: PLB2 [YMR006C] or PLB3 [YOL011W]
   Evidence: PMID 22345606

73. PI phospholipase B (1-16:0, 2-16:1), cell envelope, EC 3.1.1.5
   1-phosphatidyl-1D-myo-inositol (1-16:0, 2-16:1) + H2O -> H+ + palmitoleate + 1-acylglycerophosphoinositol (16:0)  (cell envelope)
   Genes: PLB3 [YOL011W]
   Evidence: PMID 22345606

74. LPI phospholipase B (16:0), cell envelope, EC 3.1.1.5
   H2O + 1-acylglycerophosphoinositol (16:0) -> 2 H+ + palmitate + 1-(sn-glycero-3-phospho)-1D-myo-inositol  (cell envelope)
   Genes: PLB3 [YOL011W]
   Evidence: PMID 22345606
   Note: model.S(600,1752) curated (PR #222)

75. PI phospholipase B (1-16:1, 2-16:1), cell envelope, EC 3.1.1.5
   1-phosphatidyl-1D-myo-inositol (1-16:1, 2-16:1) + H2O -> H+ + palmitoleate + 1-acylglycerophosphoinositol (16:1)  (cell envelope)
   Genes: PLB3 [YOL011W]
   Evidence: PMID 22345606

76. LPI phospholipase B (16:1), cell envelope, EC 3.1.1.5
   H2O + 1-acylglycerophosphoinositol (16:1) -> 2 H+ + palmitoleate + 1-(sn-glycero-3-phospho)-1D-myo-inositol  (cell envelope)
   Genes: PLB3 [YOL011W]
   Evidence: PMID 22345606
   Note: model.S(600,1753) curated (PR #222)

77. PI phospholipase B (1-18:0, 2-16:1), cell envelope, EC 3.1.1.5
   1-phosphatidyl-1D-myo-inositol (1-18:0, 2-16:1) + H2O -> H+ + palmitoleate + 1-acylglycerophosphoinositol (18:0)  (cell envelope)
   Genes: PLB3 [YOL011W]
   Evidence: PMID 22345606

78. LPI phospholipase B (18:0), cell envelope, EC 3.1.1.5
   H2O + 1-acylglycerophosphoinositol (18:0) -> 2 H+ + stearate + 1-(sn-glycero-3-phospho)-1D-myo-inositol  (cell envelope)
   Genes: PLB3 [YOL011W]
   Evidence: PMID 22345606
   Note: model.S(600,1754) curated (PR #222)

79. PI phospholipase B (1-18:1, 2-16:1), cell envelope, EC 3.1.1.5
   1-phosphatidyl-1D-myo-inositol (1-18:1, 2-16:1) + H2O -> H+ + palmitoleate + 1-acylglycerophosphoinositol (18:1)  (cell envelope)
   Genes: PLB3 [YOL011W]
   Evidence: PMID 22345606

80. LPI phospholipase B (18:1), cell envelope, EC 3.1.1.5
   H2O + 1-acylglycerophosphoinositol (18:1) -> 2 H+ + oleate + 1-(sn-glycero-3-phospho)-1D-myo-inositol  (cell envelope)
   Genes: PLB3 [YOL011W]
   Evidence: PMID 22345606
   Note: model.S(600,1755) curated (PR #222)

81. PI phospholipase B (1-16:0, 2-18:1), cell envelope, EC 3.1.1.5
   1-phosphatidyl-1D-myo-inositol (1-16:0, 2-18:1) + H2O -> H+ + oleate + 1-acylglycerophosphoinositol (16:0)  (cell envelope)
   Genes: PLB3 [YOL011W]
   Evidence: PMID 22345606

82. PI phospholipase B (1-16:1, 2-18:1), cell envelope, EC 3.1.1.5
   1-phosphatidyl-1D-myo-inositol (1-16:1, 2-18:1) + H2O -> H+ + oleate + 1-acylglycerophosphoinositol (16:1)  (cell envelope)
   Genes: PLB3 [YOL011W]
   Evidence: PMID 22345606

83. PI phospholipase B (1-18:0, 2-18:1), cell envelope, EC 3.1.1.5
   1-phosphatidyl-1D-myo-inositol (1-18:0, 2-18:1) + H2O -> H+ + oleate + 1-acylglycerophosphoinositol (18:0)  (cell envelope)
   Genes: PLB3 [YOL011W]
   Evidence: PMID 22345606

84. PI phospholipase B (1-18:1, 2-18:1), cell envelope, EC 3.1.1.5
   1-phosphatidyl-1D-myo-inositol (1-18:1, 2-18:1) + H2O -> H+ + oleate + 1-acylglycerophosphoinositol (18:1)  (cell envelope)
   Genes: PLB3 [YOL011W]
   Evidence: PMID 22345606

85. PC phospholipase D (1-16:0, 2-16:1), cell envelope, EC 3.1.4.4
   H+ + phosphatidylcholine (1-16:0, 2-16:1) + H2O -> choline + phosphatidate (1-16:0, 2-16:1)  (cell envelope)
   Genes: SPO14 [YKR031C]
   Evidence: PMID 22345606
   Note: model.S(600,1778) curated (PR #222)

86. PC phospholipase D (1-18:0, 2-16:1), cell envelope, EC 3.1.4.4
   H+ + H2O + phosphatidylcholine (1-18:0, 2-16:1) -> choline + phosphatidate (1-18:0, 2-16:1)  (cell envelope)
   Genes: SPO14 [YKR031C]
   Evidence: PMID 22345606
   Note: model.S(600,1780) curated (PR #222)

87. PC phospholipase D (1-18:0, 2-18:1), cell envelope, EC 3.1.4.4
   H+ + H2O + phosphatidylcholine (1-18:0, 2-18:1) -> choline + phosphatidate (1-18:0, 2-18:1)  (cell envelope)
   Genes: SPO14 [YKR031C]
   Evidence: PMID 22345606
   Note: model.S(600,1784) curated (PR #222)

88. CL (1-16:0, 2-16:1, 3-18:1, 4-16:1) phospholipase (1-position), mitochondrial membrane, EC 3.5.1.-
   H2O + cardiolipin (1-16:0, 2-16:1, 3-18:1, 4-16:1) -> H+ + palmitate + monolysocardiolipin (2-16:1, 3-18:1, 4-16:1)  (mitochondrial membrane)
   Genes: CLD1 [YGR110W]
   Evidence: PMID 22345606

89. CL (1-18:1, 2-16:1, 3-16:0, 4-16:1) phospholipase (3-position), mitochondrial membrane, EC 3.5.1.-
   H2O + cardiolipin (1-18:1, 2-16:1, 3-16:0, 4-16:1) -> H+ + palmitate + monolysocardiolipin (1-18:1, 2-16:1, 4-16:1)  (mitochondrial membrane)
   Genes: CLD1 [YGR110W]
   Evidence: PMID 22345606

90. MLCL (2-16:1, 3-16:0, 4-16:1):PC (1-18:1, 2-18:1) acyltransferase, mitochondrial membrane, EC 2.3.1.23
   monolysocardiolipin (2-16:1, 3-16:0, 4-16:1) + phosphatidylcholine (1-18:1, 2-18:1) <-> cardiolipin (1-18:1, 2-16:1, 3-16:0, 4-16:1) + 1-acylglycerophosphocholine (18:1)  (mitochondrial membrane)
   Genes: TAZ1 [YPR140W]
   Evidence: PMID 22345606

91. MLCL (1-16:0, 2-16:1, 4-16:1):PC (1-18:1, 2-18:1) acyltransferase, mitochondrial membrane, EC 2.3.1.23
   monolysocardiolipin (1-16:0, 2-16:1, 4-16:1) + phosphatidylcholine (1-18:1, 2-18:1) <-> cardiolipin (1-16:0, 2-16:1, 3-18:1, 4-16:1) + 1-acylglycerophosphocholine (18:1)  (mitochondrial membrane)
   Genes: TAZ1 [YPR140W]
   Evidence: PMID 22345606

92. lysoPC acyltransferase (1-18:1, 2-16:1), mitochondrial membrane
   1-acylglycerophosphocholine (18:1) + palmitoleoyl-CoA(4-) -> phosphatidylcholine (1-18:1, 2-16:1) + CoA  (mitochondrial membrane)

93. lysoPC acyltransferase (1-18:1, 2-18:1), mitochondrial membrane
   1-acylglycerophosphocholine (18:1) + oleoyl-CoA -> phosphatidylcholine (1-18:1, 2-18:1) + CoA  (mitochondrial membrane)

94. MLCL (1-16:0, 2-16:1, 4-16:1):PC (1-16:0, 2-16:1) acyltransferase, mitochondrial membrane, EC 2.3.1.23
   monolysocardiolipin (1-16:0, 2-16:1, 4-16:1) + phosphatidylcholine (1-16:0, 2-16:1) <-> cardiolipin (1-16:0, 2-16:1, 3-16:1, 4-16:1) + 1-acylglycerophosphocholine (16:0)  (mitochondrial membrane)
   Genes: TAZ1 [YPR140W]
   Evidence: PMID 22345606

95. lysoPC acyltransferase (1-16:0, 2-16:1), mitochondrial membrane
   1-acylglycerophosphocholine (16:0) + palmitoleoyl-CoA(4-) -> phosphatidylcholine (1-16:0, 2-16:1) + CoA  (mitochondrial membrane)

96. lysoPC acyltransferase (1-16:0, 2-18:1), mitochondrial membrane
   1-acylglycerophosphocholine (16:0) + oleoyl-CoA -> phosphatidylcholine (1-16:0, 2-18:1) + CoA  (mitochondrial membrane)

Genes: GPD2, ECT1, CDS1, CHO1, PSD1, CHO2, OPI3, EPT1, CPT1, GEP4, CLD1, TAZ1, PLB2, PLB3, SPO14

Subsystem: Glycerophospholipid metabolism